# Metabolic pathways - Labrenzia sp. VG12 (part 1 of 10)
KEGG pathway labr01100
Organism: Labrenzia sp. VG12 (Prokaryotes > Bacteria > Alphaproteobacteria > Labrenzia)
Genes are placed on KEGG's reference pathway by orthology. The organism may not use every step.
Class: Pathway map

[Fatty acid biosynthesis, elongation (module M00083, complete in this genome)]
1) Acetyl-[acyl-carrier protein] + Malonyl-[acyl-carrier protein] <=> Acetoacetyl-[acp]. Acetyl-[acyl-carrier protein] + Malonyl-[acyl-carrier protein] <=> Acetoacetyl-[acp] + CO2 + Acyl-carrier protein (R04355, EC 2.3.1.179, 2.3.1.41). Catalysed by 3-oxoacyl-[acyl-carrier-protein] synthase I: CHH27_19610; 3-oxoacyl-[acyl-carrier-protein] synthase II: fabF (CHH27_00310), fabF (CHH27_03100).
2) Acetoacetyl-[acp] <=> (3R)-3-Hydroxybutanoyl-[acyl-carrier protein]. (3R)-3-Hydroxybutanoyl-[acyl-carrier protein] + NADP+ <=> Acetoacetyl-[acp] + NADPH + H+ (R04533, EC 1.1.1.100). Catalysed by 3-oxoacyl-[acyl-carrier protein] reductase: fabG (CHH27_01565), fabG (CHH27_03090), CHH27_10425.
3) (3R)-3-Hydroxybutanoyl-[acyl-carrier protein] <=> But-2-enoyl-[acyl-carrier protein]. (3R)-3-Hydroxybutanoyl-[acyl-carrier protein] <=> But-2-enoyl-[acyl-carrier protein] + H2O (R04428, EC 4.2.1.59). Catalysed by 3-hydroxyacyl-[acyl-carrier protein] dehydratase / trans-2-decenoyl-[acyl-carrier protein] isomerase: fabA (CHH27_19615); 3-hydroxyacyl-[acyl-carrier-protein] dehydratase: fabZ (CHH27_06750).
4) But-2-enoyl-[acyl-carrier protein] <=> Butyryl-[acp]. Butyryl-[acp] + NAD+ <=> But-2-enoyl-[acyl-carrier protein] + NADH + H+ (R04429, EC 1.3.1.9). Catalysed by enoyl-[acyl-carrier protein] reductase I: CHH27_00265, CHH27_19605, CHH27_26325. Alternatively: Butyryl-[acp] + NADP+ <=> But-2-enoyl-[acyl-carrier protein] + NADPH + H+ (R04430, EC 1.3.1.10). Catalysed by enoyl-[acyl-carrier protein] reductase I: CHH27_00265, CHH27_19605, CHH27_26325.
5) Butyryl-[acp] + Malonyl-[acyl-carrier protein] <=> 3-Oxohexanoyl-[acp]. Butyryl-[acp] + Malonyl-[acyl-carrier protein] <=> 3-Oxohexanoyl-[acp] + CO2 + Acyl-carrier protein (R04952, EC 2.3.1.179, 2.3.1.41). Catalysed by 3-oxoacyl-[acyl-carrier-protein] synthase I: CHH27_19610; 3-oxoacyl-[acyl-carrier-protein] synthase II: fabF.
6) 3-Oxohexanoyl-[acp] <=> (3R)-3-Hydroxyhexanoyl-[acyl-carrier protein]. (3R)-3-Hydroxyhexanoyl-[acyl-carrier protein] + NADP+ <=> 3-Oxohexanoyl-[acp] + NADPH + H+ (R04953, EC 1.1.1.100). Catalysed by 3-oxoacyl-[acyl-carrier protein] reductase: fabG, CHH27_10425.
7) (3R)-3-Hydroxyhexanoyl-[acyl-carrier protein] <=> trans-Hex-2-enoyl-[acp]. (3R)-3-Hydroxyhexanoyl-[acyl-carrier protein] <=> trans-Hex-2-enoyl-[acp] + H2O (R04954, EC 4.2.1.59). Catalysed by 3-hydroxyacyl-[acyl-carrier protein] dehydratase / trans-2-decenoyl-[acyl-carrier protein] isomerase: fabA; 3-hydroxyacyl-[acyl-carrier-protein] dehydratase: fabZ.
8) trans-Hex-2-enoyl-[acp] <=> Hexanoyl-[acp]. Hexanoyl-[acp] + NAD+ <=> trans-Hex-2-enoyl-[acp] + NADH + H+ (R04955, EC 1.3.1.9). Catalysed by enoyl-[acyl-carrier protein] reductase I: CHH27_00265, CHH27_19605, CHH27_26325. Alternatively: Hexanoyl-[acp] + NADP+ <=> trans-Hex-2-enoyl-[acp] + NADPH + H+ (R04956, EC 1.3.1.10). Catalysed by enoyl-[acyl-carrier protein] reductase I: CHH27_00265, CHH27_19605, CHH27_26325.
9) Hexanoyl-[acp] + Malonyl-[acyl-carrier protein] <=> 3-Oxooctanoyl-[acp]. Hexanoyl-[acp] + Malonyl-[acyl-carrier protein] <=> 3-Oxooctanoyl-[acp] + CO2 + Acyl-carrier protein (R04957, EC 2.3.1.179, 2.3.1.41). Catalysed by 3-oxoacyl-[acyl-carrier-protein] synthase I: CHH27_19610; 3-oxoacyl-[acyl-carrier-protein] synthase II: fabF.
10) 3-Oxooctanoyl-[acp] <=> (3R)-3-Hydroxyoctanoyl-[acyl-carrier protein]. (3R)-3-Hydroxyoctanoyl-[acyl-carrier protein] + NADP+ <=> 3-Oxooctanoyl-[acp] + NADPH + H+ (R04536, EC 1.1.1.100). Catalysed by 3-oxoacyl-[acyl-carrier protein] reductase: fabG, CHH27_10425.
11) (3R)-3-Hydroxyoctanoyl-[acyl-carrier protein] <=> trans-Oct-2-enoyl-[acp]. (3R)-3-Hydroxyoctanoyl-[acyl-carrier protein] <=> trans-Oct-2-enoyl-[acp] + H2O (R04537, EC 4.2.1.59). Catalysed by 3-hydroxyacyl-[acyl-carrier protein] dehydratase / trans-2-decenoyl-[acyl-carrier protein] isomerase: fabA; 3-hydroxyacyl-[acyl-carrier-protein] dehydratase: fabZ.
12) trans-Oct-2-enoyl-[acp] <=> Octanoyl-[acp]. Octanoyl-[acp] + NAD+ <=> trans-Oct-2-enoyl-[acp] + NADH + H+ (R04958, EC 1.3.1.9). Catalysed by enoyl-[acyl-carrier protein] reductase I: CHH27_00265, CHH27_19605, CHH27_26325. Alternatively: Octanoyl-[acp] + NADP+ <=> trans-Oct-2-enoyl-[acp] + NADPH + H+ (R04959, EC 1.3.1.10). Catalysed by enoyl-[acyl-carrier protein] reductase I: CHH27_00265, CHH27_19605, CHH27_26325.
13) Octanoyl-[acp] + Malonyl-[acyl-carrier protein] <=> 3-Oxodecanoyl-[acp]. Octanoyl-[acp] + Malonyl-[acyl-carrier protein] <=> 3-Oxodecanoyl-[acp] + CO2 + Acyl-carrier protein (R04960, EC 2.3.1.179, 2.3.1.41). Catalysed by 3-oxoacyl-[acyl-carrier-protein] synthase I: CHH27_19610; 3-oxoacyl-[acyl-carrier-protein] synthase II: fabF.
14) 3-Oxodecanoyl-[acp] <=> (3R)-3-Hydroxydecanoyl-[acyl-carrier protein]. (3R)-3-Hydroxydecanoyl-[acyl-carrier protein] + NADP+ <=> 3-Oxodecanoyl-[acp] + NADPH (R04534, EC 1.1.1.100). Catalysed by 3-oxoacyl-[acyl-carrier protein] reductase: fabG, CHH27_10425.
15) (3R)-3-Hydroxydecanoyl-[acyl-carrier protein] <=> trans-Dec-2-enoyl-[acp]. (3R)-3-Hydroxydecanoyl-[acyl-carrier protein] <=> trans-Dec-2-enoyl-[acp] + H2O (R04535, EC 4.2.1.59). Catalysed by 3-hydroxyacyl-[acyl-carrier protein] dehydratase / trans-2-decenoyl-[acyl-carrier protein] isomerase: fabA; 3-hydroxyacyl-[acyl-carrier-protein] dehydratase: fabZ.
16) trans-Dec-2-enoyl-[acp] <=> Decanoyl-[acp]. Decanoyl-[acp] + NAD+ <=> trans-Dec-2-enoyl-[acp] + NADH + H+ (R04961, EC 1.3.1.9). Catalysed by enoyl-[acyl-carrier protein] reductase I: CHH27_00265, CHH27_19605, CHH27_26325. Alternatively: Decanoyl-[acp] + NADP+ <=> trans-Dec-2-enoyl-[acp] + NADPH + H+ (R04962, EC 1.3.1.10). Catalysed by enoyl-[acyl-carrier protein] reductase I: CHH27_00265, CHH27_19605, CHH27_26325.
17) Decanoyl-[acp] + Malonyl-[acyl-carrier protein] <=> 3-Oxododecanoyl-[acp]. Decanoyl-[acp] + Malonyl-[acyl-carrier protein] <=> 3-Oxododecanoyl-[acp] + CO2 + Acyl-carrier protein (R04963, EC 2.3.1.179, 2.3.1.41). Catalysed by 3-oxoacyl-[acyl-carrier-protein] synthase I: CHH27_19610; 3-oxoacyl-[acyl-carrier-protein] synthase II: fabF.
18) 3-Oxododecanoyl-[acp] <=> (3R)-3-Hydroxydodecanoyl-[acyl-carrier protein]. (3R)-3-Hydroxydodecanoyl-[acyl-carrier protein] + NADP+ <=> 3-Oxododecanoyl-[acp] + NADPH + H+ (R04964, EC 1.1.1.100). Catalysed by 3-oxoacyl-[acyl-carrier protein] reductase: fabG, CHH27_10425.
19) (3R)-3-Hydroxydodecanoyl-[acyl-carrier protein] <=> trans-Dodec-2-enoyl-[acp]. (3R)-3-Hydroxydodecanoyl-[acyl-carrier protein] <=> trans-Dodec-2-enoyl-[acp] + H2O (R04965, EC 4.2.1.59). Catalysed by 3-hydroxyacyl-[acyl-carrier protein] dehydratase / trans-2-decenoyl-[acyl-carrier protein] isomerase: fabA; 3-hydroxyacyl-[acyl-carrier-protein] dehydratase: fabZ.
20) trans-Dodec-2-enoyl-[acp] <=> Dodecanoyl-[acyl-carrier protein]. Dodecanoyl-[acyl-carrier protein] + NAD+ <=> trans-Dodec-2-enoyl-[acp] + NADH + H+ (R04724, EC 1.3.1.9). Catalysed by enoyl-[acyl-carrier protein] reductase I: CHH27_00265, CHH27_19605, CHH27_26325. Alternatively: Dodecanoyl-[acyl-carrier protein] + NADP+ <=> trans-Dodec-2-enoyl-[acp] + NADPH + H+ (R04725, EC 1.3.1.10). Catalysed by enoyl-[acyl-carrier protein] reductase I: CHH27_00265, CHH27_19605, CHH27_26325.
21) Dodecanoyl-[acyl-carrier protein] + Malonyl-[acyl-carrier protein] <=> 3-Oxotetradecanoyl-[acp]. Dodecanoyl-[acyl-carrier protein] + Malonyl-[acyl-carrier protein] <=> 3-Oxotetradecanoyl-[acp] + CO2 + Acyl-carrier protein (R04726, EC 2.3.1.179, 2.3.1.41). Catalysed by 3-oxoacyl-[acyl-carrier-protein] synthase I: CHH27_19610; 3-oxoacyl-[acyl-carrier-protein] synthase II: fabF.
22) 3-Oxotetradecanoyl-[acp] <=> (3R)-3-Hydroxytetradecanoyl-[acyl-carrier protein]. (3R)-3-Hydroxytetradecanoyl-[acyl-carrier protein] + NADP+ <=> 3-Oxotetradecanoyl-[acp] + NADPH + H+ (R04566, EC 1.1.1.100). Catalysed by 3-oxoacyl-[acyl-carrier protein] reductase: fabG, CHH27_10425.
23) (3R)-3-Hydroxytetradecanoyl-[acyl-carrier protein] <=> trans-Tetradec-2-enoyl-[acp]. (3R)-3-Hydroxytetradecanoyl-[acyl-carrier protein] <=> trans-Tetradec-2-enoyl-[acp] + H2O (R04568, EC 4.2.1.59). Catalysed by 3-hydroxyacyl-[acyl-carrier protein] dehydratase / trans-2-decenoyl-[acyl-carrier protein] isomerase: fabA; 3-hydroxyacyl-[acyl-carrier-protein] dehydratase: fabZ.
24) trans-Tetradec-2-enoyl-[acp] <=> Tetradecanoyl-[acp]. Tetradecanoyl-[acp] + NAD+ <=> trans-Tetradec-2-enoyl-[acp] + NADH + H+ (R04966, EC 1.3.1.9). Catalysed by enoyl-[acyl-carrier protein] reductase I: CHH27_00265, CHH27_19605, CHH27_26325. Alternatively: Tetradecanoyl-[acp] + NADP+ <=> trans-Tetradec-2-enoyl-[acp] + NADPH + H+ (R04967, EC 1.3.1.10). Catalysed by enoyl-[acyl-carrier protein] reductase I: CHH27_00265, CHH27_19605, CHH27_26325.
25) Tetradecanoyl-[acp] + Malonyl-[acyl-carrier protein] <=> 3-Oxohexadecanoyl-[acp]. Tetradecanoyl-[acp] + Malonyl-[acyl-carrier protein] <=> 3-Oxohexadecanoyl-[acp] + CO2 + Acyl-carrier protein (R04968, EC 2.3.1.179, 2.3.1.41). Catalysed by 3-oxoacyl-[acyl-carrier-protein] synthase I: CHH27_19610; 3-oxoacyl-[acyl-carrier-protein] synthase II: fabF.
26) 3-Oxohexadecanoyl-[acp] <=> (3R)-3-Hydroxypalmitoyl-[acyl-carrier protein]. (3R)-3-Hydroxypalmitoyl-[acyl-carrier protein] + NADP+ <=> 3-Oxohexadecanoyl-[acp] + NADPH + H+ (R04543, EC 1.1.1.100). Catalysed by 3-oxoacyl-[acyl-carrier protein] reductase: fabG, CHH27_10425.
27) (3R)-3-Hydroxypalmitoyl-[acyl-carrier protein] <=> trans-Hexadec-2-enoyl-[acp]. (3R)-3-Hydroxypalmitoyl-[acyl-carrier protein] <=> trans-Hexadec-2-enoyl-[acp] + H2O (R04544, EC 4.2.1.59). Catalysed by 3-hydroxyacyl-[acyl-carrier protein] dehydratase / trans-2-decenoyl-[acyl-carrier protein] isomerase: fabA; 3-hydroxyacyl-[acyl-carrier-protein] dehydratase: fabZ.
28) trans-Hexadec-2-enoyl-[acp] <=> Hexadecanoyl-[acp]. Hexadecanoyl-[acp] + NAD+ <=> trans-Hexadec-2-enoyl-[acp] + NADH + H+ (R04969, EC 1.3.1.9). Catalysed by enoyl-[acyl-carrier protein] reductase I: CHH27_00265, CHH27_19605, CHH27_26325. Alternatively: Hexadecanoyl-[acp] + NADP+ <=> trans-Hexadec-2-enoyl-[acp] + NADPH + H+ (R04970, EC 1.3.1.10). Catalysed by enoyl-[acyl-carrier protein] reductase I: CHH27_00265, CHH27_19605, CHH27_26325.

[Citrate cycle (TCA cycle, Krebs cycle) (module M00009, complete in this genome)]
1) Acetyl-CoA + Oxaloacetate <=> Citrate. Citrate + CoA <=> Acetyl-CoA + H2O + Oxaloacetate (R00351, EC 2.3.3.1). Catalysed by citrate synthase: gltA (CHH27_06725), CHH27_20085, CHH27_20090.
2) Citrate <=> Isocitrate. Citrate <=> cis-Aconitate + H2O (R01325, EC 4.2.1.3). Catalysed by aconitate hydratase: acnA (CHH27_18220); aconitate hydratase 2 / 2-methylisocitrate dehydratase: CHH27_13340. Then: Isocitrate <=> cis-Aconitate + H2O (R01900, EC 4.2.1.3). Catalysed by aconitate hydratase: acnA; aconitate hydratase 2 / 2-methylisocitrate dehydratase: CHH27_13340. Alternatively: Citrate <=> Isocitrate (R01324, EC 4.2.1.3). Catalysed by aconitate hydratase: acnA; aconitate hydratase 2 / 2-methylisocitrate dehydratase: CHH27_13340.
3) Isocitrate <=> 2-Oxoglutarate. Isocitrate + NADP+ <=> Oxalosuccinate + NADPH + H+ (R01899, EC 1.1.1.42). Catalysed by isocitrate dehydrogenase: CHH27_09570, CHH27_09605. Then: Oxalosuccinate <=> 2-Oxoglutarate + CO2 (R00268, EC 1.1.1.42). Catalysed by isocitrate dehydrogenase: CHH27_09570, CHH27_09605. Alternatively: Isocitrate + NADP+ <=> 2-Oxoglutarate + CO2 + NADPH + H+ (R00267, EC 1.1.1.42). Catalysed by isocitrate dehydrogenase: CHH27_09570, CHH27_09605.
4) 2-Oxoglutarate + Enzyme N6-(lipoyl)lysine => [Dihydrolipoyllysine-residue succinyltransferase] S-succinyldihydrolipoyllysine. 2-Oxoglutarate + Thiamin diphosphate <=> 3-Carboxy-1-hydroxypropyl-ThPP + CO2 (R00621, EC 1.2.4.2). Catalysed by 2-oxoglutarate dehydrogenase E1 component: CHH27_21930. Then: 3-Carboxy-1-hydroxypropyl-ThPP + Enzyme N6-(lipoyl)lysine <=> [Dihydrolipoyllysine-residue succinyltransferase] S-succinyldihydrolipoyllysine + Thiamin diphosphate (R03316, EC 1.2.4.2). Catalysed by 2-oxoglutarate dehydrogenase E1 component: CHH27_21930. Alternatively: 2-Oxoglutarate + Enzyme N6-(lipoyl)lysine <=> [Dihydrolipoyllysine-residue succinyltransferase] S-succinyldihydrolipoyllysine + CO2 (R01700, EC 1.2.4.2). Catalysed by 2-oxoglutarate dehydrogenase E1 component: CHH27_21930.
5) [Dihydrolipoyllysine-residue succinyltransferase] S-succinyldihydrolipoyllysine => Succinyl-CoA + Enzyme N6-(dihydrolipoyl)lysine. Succinyl-CoA + Enzyme N6-(dihydrolipoyl)lysine <=> CoA + [Dihydrolipoyllysine-residue succinyltransferase] S-succinyldihydrolipoyllysine (R02570, EC 2.3.1.61). Catalysed by 2-oxoglutarate dehydrogenase E2 component (dihydrolipoamide succinyltransferase): CHH27_21935.
6) Enzyme N6-(dihydrolipoyl)lysine <=> Enzyme N6-(lipoyl)lysine. Enzyme N6-(dihydrolipoyl)lysine + NAD+ <=> Enzyme N6-(lipoyl)lysine + NADH + H+ (R07618, EC 1.8.1.4). Catalysed by dihydrolipoyl dehydrogenase: lpdA (CHH27_06230), lpdA (CHH27_16140), CHH27_21955.
  Alternative to steps 4-5: 2-Oxoglutarate <=> Succinyl-CoA. 2 Reduced ferredoxin + Succinyl-CoA + CO2 + 2 H+ <=> 2 Oxidized ferredoxin + 2-Oxoglutarate + CoA (R01197, EC 1.2.7.11, 1.2.7.3). Catalysed by 2-oxoglutarate/2-oxoacid ferredoxin oxidoreductase subunit alpha: CHH27_22925; 2-oxoglutarate/2-oxoacid ferredoxin oxidoreductase subunit beta: CHH27_22920.
7) Succinyl-CoA <=> Succinate. ATP + Succinate + CoA <=> ADP + Orthophosphate + Succinyl-CoA (R00405, EC 6.2.1.5). Catalysed by succinyl-CoA synthetase alpha subunit: CHH27_21925; succinyl-CoA synthetase beta subunit: CHH27_21915.
8) Succinate <=> Fumarate. Quinone + Succinate <=> Hydroquinone + Fumarate (R02164, EC 1.3.5.1). Catalysed by succinate dehydrogenase flavoprotein subunit: CHH27_21795; succinate dehydrogenase iron-sulfur subunit: CHH27_21805; succinate dehydrogenase cytochrome b subunit: sdhC (CHH27_21785); succinate dehydrogenase membrane anchor subunit: sdhD (CHH27_21790).
9) Fumarate <=> (S)-Malate. (S)-Malate <=> Fumarate + H2O (R01082, EC 4.2.1.2). Catalysed by fumarate hydratase, class I: CHH27_04090; fumarate hydratase, class II: fumC (CHH27_06690).
10) (S)-Malate <=> Oxaloacetate. (S)-Malate + NAD+ <=> Oxaloacetate + NADH + H+ (R00342, EC 1.1.1.37). Catalysed by malate dehydrogenase: mdh (CHH27_21910).

[Tetrahydrofolate biosynthesis, GTP => THF (module M00126, complete in this genome)]
1) GTP <=> Formamidopyrimidine nucleoside triphosphate. GTP + H2O <=> Formamidopyrimidine nucleoside triphosphate (R00428, EC 3.5.4.16). Catalysed by GTP cyclohydrolase IA: folE (CHH27_08210), folE (CHH27_10300).
2) Formamidopyrimidine nucleoside triphosphate <=> 2,5-Diaminopyrimidine nucleoside triphosphate. Formamidopyrimidine nucleoside triphosphate + H2O <=> 2,5-Diaminopyrimidine nucleoside triphosphate + Formate (R05046, EC 3.5.4.16). Catalysed by GTP cyclohydrolase IA: folE.
3) 2,5-Diaminopyrimidine nucleoside triphosphate <=> 2,5-Diamino-6-(5'-triphosphoryl-3',4'-trihydroxy-2'-oxopentyl)-amino-4-oxopyrimidine (R05048, EC 3.5.4.16). Catalysed by GTP cyclohydrolase IA: folE.
4) 2,5-Diamino-6-(5'-triphosphoryl-3',4'-trihydroxy-2'-oxopentyl)-amino-4-oxopyrimidine <=> 7,8-Dihydroneopterin 3'-triphosphate. 7,8-Dihydroneopterin 3'-triphosphate + H2O <=> 2,5-Diamino-6-(5'-triphosphoryl-3',4'-trihydroxy-2'-oxopentyl)-amino-4-oxopyrimidine (R04639, EC 3.5.4.16). Catalysed by GTP cyclohydrolase IA: folE.
5) 7,8-Dihydroneopterin 3'-triphosphate <=> Dihydroneopterin phosphate. Reaction R04638. No gene is listed for this step.
6) Dihydroneopterin phosphate <=> 7,8-Dihydroneopterin. Reaction R04621. No gene is listed for this step.
  Alternative to steps 5-6: 7,8-Dihydroneopterin 3'-triphosphate <=> 7,8-Dihydroneopterin. 7,8-Dihydroneopterin 3'-triphosphate + 3 H2O <=> 7,8-Dihydroneopterin + 3 Orthophosphate (R04620, EC 3.1.3.1). Catalysed by alkaline phosphatase D: CHH27_17880.
7) 7,8-Dihydroneopterin <=> 6-(Hydroxymethyl)-7,8-dihydropterin. 7,8-Dihydroneopterin <=> Glycolaldehyde + 6-(Hydroxymethyl)-7,8-dihydropterin (R03504, EC 4.1.2.25). Catalysed by 7,8-dihydroneopterin aldolase/epimerase/oxygenase: CHH27_16845.
8) 6-(Hydroxymethyl)-7,8-dihydropterin <=> 6-Hydroxymethyl-7,8-dihydropterin diphosphate. ATP + 6-(Hydroxymethyl)-7,8-dihydropterin <=> AMP + 6-Hydroxymethyl-7,8-dihydropterin diphosphate (R03503, EC 2.7.6.3). Catalysed by 2-amino-4-hydroxy-6-hydroxymethyldihydropteridine diphosphokinase: folK (CHH27_17870).
9) From the product of step 7: 6-(Hydroxymethyl)-7,8-dihydropterin <=> Dihydropteroate. 6-(Hydroxymethyl)-7,8-dihydropterin + 4-Aminobenzoate <=> Dihydropteroate + H2O (R03066, EC 2.5.1.15). Catalysed by dihydropteroate synthase: CHH27_16840, folP (CHH27_17875).
10) From the product of step 8: 6-Hydroxymethyl-7,8-dihydropterin diphosphate <=> Dihydropteroate. 6-Hydroxymethyl-7,8-dihydropterin diphosphate + 4-Aminobenzoate <=> Diphosphate + Dihydropteroate (R03067, EC 2.5.1.15). Catalysed by dihydropteroate synthase: CHH27_16840, folP.
11) Dihydropteroate <=> Dihydrofolate. ATP + Dihydropteroate + L-Glutamate <=> ADP + Orthophosphate + Dihydrofolate (R02237, EC 6.3.2.12, 6.3.2.17). Catalysed by dihydrofolate synthase / folylpolyglutamate synthase: CHH27_19695.
12) Dihydrofolate <=> Tetrahydrofolate. Tetrahydrofolate + NAD+ <=> Dihydrofolate + NADH + H+ (R00936, EC 1.5.1.3). Catalysed by dihydrofolate reductase: CHH27_11210. Alternatively: Tetrahydrofolate + NADP+ <=> Dihydrofolate + NADPH + H+ (R00939, EC 1.5.1.3). Catalysed by dihydrofolate reductase: CHH27_11210.

[Valine/isoleucine biosynthesis, pyruvate => valine / 2-oxobutanoate => isoleucine (module M00019, complete in this genome)]
1) Pyruvate <=> (S)-2-Acetolactate. (S)-2-Acetolactate + CO2 <=> 2 Pyruvate (R00226, EC 2.2.1.6). Catalysed by acetolactate synthase I/II/III large subunit: CHH27_10770, CHH27_11900, CHH27_22880, CHH27_25040; acetolactate synthase I/III small subunit: CHH27_10775.
2) (S)-2-Acetolactate <=> 3-Hydroxy-3-methyl-2-oxobutanoic acid (R05071, EC 1.1.1.86). Catalysed by ketol-acid reductoisomerase: CHH27_11010.
3) 3-Hydroxy-3-methyl-2-oxobutanoic acid => (R)-2,3-Dihydroxy-3-methylbutanoate. (R)-2,3-Dihydroxy-3-methylbutanoate + NADP+ <=> 3-Hydroxy-3-methyl-2-oxobutanoic acid + NADPH + H+ (R04440, EC 1.1.1.86). Catalysed by ketol-acid reductoisomerase: CHH27_11010.
  Alternative to steps 2-3: (S)-2-Acetolactate => (R)-2,3-Dihydroxy-3-methylbutanoate. (R)-2,3-Dihydroxy-3-methylbutanoate + NADP+ <=> (S)-2-Acetolactate + NADPH + H+ (R04439, EC 1.1.1.86). Catalysed by ketol-acid reductoisomerase: CHH27_11010.
4) (R)-2,3-Dihydroxy-3-methylbutanoate <=> 3-Methyl-2-oxobutanoic acid. (R)-2,3-Dihydroxy-3-methylbutanoate <=> 3-Methyl-2-oxobutanoic acid + H2O (R04441, EC 4.2.1.9). Catalysed by dihydroxy-acid dehydratase: CHH27_03635, CHH27_14585.
5) 3-Methyl-2-oxobutanoic acid <=> L-Valine. L-Valine + 2-Oxoglutarate <=> 3-Methyl-2-oxobutanoic acid + L-Glutamate (R01214, EC 2.6.1.42). Catalysed by branched-chain amino acid aminotransferase: CHH27_08850, CHH27_12695.
6) New starting compound: 2-Oxobutanoate <=> (S)-2-Aceto-2-hydroxybutanoate. Pyruvate + 2-Oxobutanoate <=> (S)-2-Aceto-2-hydroxybutanoate + CO2 (R08648, EC 2.2.1.6). Catalysed by acetolactate synthase I/II/III large subunit: CHH27_10770, CHH27_11900, CHH27_22880, CHH27_25040; acetolactate synthase I/III small subunit: CHH27_10775.
7) (S)-2-Aceto-2-hydroxybutanoate <=> (R)-3-Hydroxy-3-methyl-2-oxopentanoate (R05069, EC 1.1.1.86). Catalysed by ketol-acid reductoisomerase: CHH27_11010.
8) (R)-3-Hydroxy-3-methyl-2-oxopentanoate => (R)-2,3-Dihydroxy-3-methylpentanoate. (R)-2,3-Dihydroxy-3-methylpentanoate + NADP+ <=> (R)-3-Hydroxy-3-methyl-2-oxopentanoate + NADPH + H+ (R05068, EC 1.1.1.86). Catalysed by ketol-acid reductoisomerase: CHH27_11010.
9) (R)-2,3-Dihydroxy-3-methylpentanoate <=> (S)-3-Methyl-2-oxopentanoic acid. (R)-2,3-Dihydroxy-3-methylpentanoate <=> (S)-3-Methyl-2-oxopentanoic acid + H2O (R05070, EC 4.2.1.9). Catalysed by dihydroxy-acid dehydratase: CHH27_03635, CHH27_14585.
10) (S)-3-Methyl-2-oxopentanoic acid <=> L-Isoleucine. L-Isoleucine + 2-Oxoglutarate <=> (S)-3-Methyl-2-oxopentanoic acid + L-Glutamate (R02199, EC 2.6.1.42). Catalysed by branched-chain amino acid aminotransferase: CHH27_08850, CHH27_12695.

[De novo purine biosynthesis, PRPP + glutamine => IMP (module M00048, complete in this genome)]
1) 5-Phospho-alpha-D-ribose 1-diphosphate + L-Glutamine <=> 5-Phosphoribosylamine. 5-Phosphoribosylamine + Diphosphate + L-Glutamate <=> L-Glutamine + 5-Phospho-alpha-D-ribose 1-diphosphate + H2O (R01072, EC 2.4.2.14). Catalysed by amidophosphoribosyltransferase: CHH27_03040.
2) 5-Phosphoribosylamine <=> 5'-Phosphoribosylglycinamide. ATP + 5-Phosphoribosylamine + Glycine <=> ADP + Orthophosphate + 5'-Phosphoribosylglycinamide (R04144, EC 6.3.4.13). Catalysed by phosphoribosylamine---glycine ligase: CHH27_25530.
3) 5'-Phosphoribosylglycinamide <=> 5'-Phosphoribosyl-N-formylglycinamide. 10-Formyltetrahydrofolate + 5'-Phosphoribosylglycinamide <=> Tetrahydrofolate + 5'-Phosphoribosyl-N-formylglycinamide (R04325, EC 2.1.2.2). Catalysed by phosphoribosylglycinamide formyltransferase 1: CHH27_03315.
4) 5'-Phosphoribosyl-N-formylglycinamide <=> 2-(Formamido)-N1-(5'-phosphoribosyl)acetamidine. ATP + 5'-Phosphoribosyl-N-formylglycinamide + L-Glutamine + H2O <=> ADP + Orthophosphate + 2-(Formamido)-N1-(5'-phosphoribosyl)acetamidine + L-Glutamate (R04463, EC 6.3.5.3). Catalysed by phosphoribosylformylglycinamidine synthase subunit PurS: CHH27_09345; phosphoribosylformylglycinamidine synthase subunit PurQ / glutaminase: CHH27_09355; phosphoribosylformylglycinamidine synthase subunit PurL: CHH27_09395.
5) 2-(Formamido)-N1-(5'-phosphoribosyl)acetamidine <=> Aminoimidazole ribotide. ATP + 2-(Formamido)-N1-(5'-phosphoribosyl)acetamidine <=> ADP + Orthophosphate + Aminoimidazole ribotide (R04208, EC 6.3.3.1). Catalysed by phosphoribosylformylglycinamidine cyclo-ligase: CHH27_03320.
6) Aminoimidazole ribotide <=> 5-Carboxyamino-1-(5-phospho-D-ribosyl)imidazole. ATP + Aminoimidazole ribotide + HCO3- <=> ADP + Orthophosphate + 5-Carboxyamino-1-(5-phospho-D-ribosyl)imidazole (R07404, EC 6.3.4.18). Catalysed by 5-(carboxyamino)imidazole ribonucleotide synthase: CHH27_16235.
7) 5-Carboxyamino-1-(5-phospho-D-ribosyl)imidazole <=> 1-(5-Phospho-D-ribosyl)-5-amino-4-imidazolecarboxylate (R07405, EC 5.4.99.18). Catalysed by 5-(carboxyamino)imidazole ribonucleotide mutase: purE (CHH27_16230).
8) 1-(5-Phospho-D-ribosyl)-5-amino-4-imidazolecarboxylate <=> 1-(5'-Phosphoribosyl)-5-amino-4-(N-succinocarboxamide)-imidazole. ATP + 1-(5-Phospho-D-ribosyl)-5-amino-4-imidazolecarboxylate + L-Aspartate <=> ADP + Orthophosphate + 1-(5'-Phosphoribosyl)-5-amino-4-(N-succinocarboxamide)-imidazole (R04591, EC 6.3.2.6). Catalysed by phosphoribosylaminoimidazole-succinocarboxamide synthase: CHH27_09335.
9) 1-(5'-Phosphoribosyl)-5-amino-4-(N-succinocarboxamide)-imidazole <=> 1-(5'-Phosphoribosyl)-5-amino-4-imidazolecarboxamide. 1-(5'-Phosphoribosyl)-5-amino-4-(N-succinocarboxamide)-imidazole <=> Fumarate + 1-(5'-Phosphoribosyl)-5-amino-4-imidazolecarboxamide (R04559, EC 4.3.2.2). Catalysed by adenylosuccinate lyase: CHH27_09305.
10) 1-(5'-Phosphoribosyl)-5-amino-4-imidazolecarboxamide <=> 1-(5'-Phosphoribosyl)-5-formamido-4-imidazolecarboxamide. 10-Formyltetrahydrofolate + 1-(5'-Phosphoribosyl)-5-amino-4-imidazolecarboxamide <=> Tetrahydrofolate + 1-(5'-Phosphoribosyl)-5-formamido-4-imidazolecarboxamide (R04560, EC 2.1.2.3). Catalysed by phosphoribosylaminoimidazolecarboxamide formyltransferase / IMP cyclohydrolase: CHH27_19020.
11) 1-(5'-Phosphoribosyl)-5-formamido-4-imidazolecarboxamide <=> IMP. IMP + H2O <=> 1-(5'-Phosphoribosyl)-5-formamido-4-imidazolecarboxamide (R01127, EC 3.5.4.10). Catalysed by phosphoribosylaminoimidazolecarboxamide formyltransferase / IMP cyclohydrolase: CHH27_19020.

[Histidine biosynthesis, PRPP => histidine (module M00026, complete in this genome)]
1) 5-Phospho-alpha-D-ribose 1-diphosphate <=> 1-(5-Phospho-D-ribosyl)-ATP. 1-(5-Phospho-D-ribosyl)-ATP + Diphosphate <=> ATP + 5-Phospho-alpha-D-ribose 1-diphosphate (R01071, EC 2.4.2.17). Catalysed by ATP phosphoribosyltransferase: CHH27_25230; ATP phosphoribosyltransferase regulatory subunit: CHH27_25235.
2) 1-(5-Phospho-D-ribosyl)-ATP <=> Phosphoribosyl-AMP. 1-(5-Phospho-D-ribosyl)-ATP + H2O <=> Phosphoribosyl-AMP + Diphosphate (R04035, EC 3.6.1.31). Catalysed by phosphoribosyl-ATP pyrophosphohydrolase: CHH27_19770.
3) Phosphoribosyl-AMP <=> 5-(5-Phospho-D-ribosylaminoformimino)-1-(5-phosphoribosyl)-imidazole-4-carboxamide. Phosphoribosyl-AMP + H2O <=> 5-(5-Phospho-D-ribosylaminoformimino)-1-(5-phosphoribosyl)-imidazole-4-carboxamide (R04037, EC 3.5.4.19). Catalysed by phosphoribosyl-AMP cyclohydrolase: CHH27_08215, CHH27_10295.
4) 5-(5-Phospho-D-ribosylaminoformimino)-1-(5-phosphoribosyl)-imidazole-4-carboxamide <=> N-(5'-Phospho-D-1'-ribulosylformimino)-5-amino-1-(5''-phospho-D-ribosyl)-4-imidazolecarboxamide (R04640, EC 5.3.1.16). Catalysed by phosphoribosylformimino-5-aminoimidazole carboxamide ribotide isomerase: hisA (CHH27_19760).
5) N-(5'-Phospho-D-1'-ribulosylformimino)-5-amino-1-(5''-phospho-D-ribosyl)-4-imidazolecarboxamide <=> D-erythro-1-(Imidazol-4-yl)glycerol 3-phosphate. N-(5'-Phospho-D-1'-ribulosylformimino)-5-amino-1-(5''-phospho-D-ribosyl)-4-imidazolecarboxamide + L-Glutamine <=> D-erythro-1-(Imidazol-4-yl)glycerol 3-phosphate + 1-(5'-Phosphoribosyl)-5-amino-4-imidazolecarboxamide + L-Glutamate (R04558, EC 4.3.2.10). Catalysed by imidazole glycerol-phosphate synthase subunit HisF: CHH27_19765; imidazole glycerol-phosphate synthase subunit HisH: hisH (CHH27_19750).
6) D-erythro-1-(Imidazol-4-yl)glycerol 3-phosphate <=> 3-(Imidazol-4-yl)-2-oxopropyl phosphate. D-erythro-1-(Imidazol-4-yl)glycerol 3-phosphate <=> 3-(Imidazol-4-yl)-2-oxopropyl phosphate + H2O (R03457, EC 4.2.1.19). Catalysed by imidazoleglycerol-phosphate dehydratase: CHH27_19740.
7) 3-(Imidazol-4-yl)-2-oxopropyl phosphate <=> L-Histidinol phosphate. L-Histidinol phosphate + 2-Oxoglutarate <=> 3-(Imidazol-4-yl)-2-oxopropyl phosphate + L-Glutamate (R03243, EC 2.6.1.9). Catalysed by histidinol-phosphate aminotransferase: CHH27_18895.
8) L-Histidinol phosphate <=> L-Histidinol. L-Histidinol phosphate + H2O <=> L-Histidinol + Orthophosphate (R03013, EC 3.1.3.15). Catalysed by histidinol-phosphatase: hisN (CHH27_16345).
9) L-Histidinol <=> L-Histidinal. L-Histidinol + NAD+ <=> L-Histidinal + NADH + H+ (R03012, EC 1.1.1.23). Catalysed by histidinol dehydrogenase: hisD (CHH27_27360).
10) L-Histidinal <=> L-Histidine. L-Histidinal + H2O + NAD+ <=> L-Histidine + NADH + H+ (R01163, EC 1.1.1.23). Catalysed by histidinol dehydrogenase: hisD.

[Glycolysis (Embden-Meyerhof pathway), glucose => pyruvate (module M00001, complete in this genome)]
1) alpha-D-Glucose <=> alpha-D-Glucose 6-phosphate. ATP + alpha-D-Glucose <=> ADP + alpha-D-Glucose 6-phosphate (R01786, EC 2.7.1.2). Catalysed by glucokinase: CHH27_20515, CHH27_24080.
2) alpha-D-Glucose 6-phosphate <=> D-Fructose 6-phosphate (R13199, EC 5.3.1.9). Catalysed by glucose-6-phosphate isomerase: CHH27_10585.
3) D-Fructose 6-phosphate <=> D-Fructose 1,6-bisphosphate. ATP + D-Fructose 6-phosphate <=> ADP + D-Fructose 1,6-bisphosphate (R00756, EC 2.7.1.11). Catalysed by 6-phosphofructokinase 2: CHH27_05535.
4) D-Fructose 1,6-bisphosphate <=> Glycerone phosphate + D-Glyceraldehyde 3-phosphate (R01068, EC 4.1.2.13). Catalysed by fructose-bisphosphate aldolase, class II: CHH27_13495, CHH27_15985.
5) Glycerone phosphate <=> D-Glyceraldehyde 3-phosphate. D-Glyceraldehyde 3-phosphate <=> Glycerone phosphate (R01015, EC 5.3.1.1). Catalysed by triosephosphate isomerase (TIM): CHH27_06370.
6) D-Glyceraldehyde 3-phosphate <=> 3-Phospho-D-glyceroyl phosphate. D-Glyceraldehyde 3-phosphate + Orthophosphate + NAD+ <=> 3-Phospho-D-glyceroyl phosphate + NADH + H+ (R01061, EC 1.2.1.12). Catalysed by glyceraldehyde 3-phosphate dehydrogenase (phosphorylating): gap (CHH27_07190), gap (CHH27_15960), CHH27_20590.
7) 3-Phospho-D-glyceroyl phosphate <=> 3-Phospho-D-glycerate. ATP + 3-Phospho-D-glycerate <=> ADP + 3-Phospho-D-glyceroyl phosphate (R01512, EC 2.7.2.3). Catalysed by phosphoglycerate kinase: pgk (CHH27_15975).
8) 3-Phospho-D-glycerate <=> 2-Phospho-D-glycerate. 2-Phospho-D-glycerate <=> 3-Phospho-D-glycerate (R01518, EC 5.4.2.11). Catalysed by 2,3-bisphosphoglycerate-dependent phosphoglycerate mutase: CHH27_14865, CHH27_21650.
